Gut microbiome atlas model msp_0313: Carbon fixation in photosynthetic organisms
Organism: Veillonella parvula (metagenomic species pangenome msp_0313)
3 reactions.
The model file names no subsystems; reactions are grouped by the subsystem or pathway that their identifiers have in BiGG, VMH, KEGG or MetaCyc, so a group may be only a fragment of its pathway.

1. D-Ribulose 1,5-bisphosphate carboxy-lyase (dimerizing) (rxn00018), EC 4.1.1.39
   H2O + CO2 + D-Ribulose 1,5-bisphosphate => 2 H+ + 2 3-Phosphoglycerate  (cytosol)

2. D-Fructose 6-phosphate:D-glyceraldehyde-3-phosphate glycolaldehyde (rxn00785), EC 2.2.1.1
   D-fructose-6-phosphate + Glyceraldehyde3-phosphate <=> D-Xylulose5-phosphate + D-Erythrose4-phosphate  (cytosol)

3. Sedoheptulose 1,7-bisphosphate D-glyceraldehyde-3-phosphate-lyase (rxn01334), EC 4.1.2.13
   Sedoheptulose 1,7-bisphosphate <=> Glycerone-phosphate + D-Erythrose4-phosphate  (cytosol)